# C5-Branched dibasic acid metabolism - Pectobacterium parmentieri WPP163
KEGG pathway pwa00660
Organism: Pectobacterium parmentieri WPP163 (Prokaryotes > Bacteria > Enterobacteria > Pectobacterium)
Projected from a reference pathway through KEGG orthologs, so not all of it need apply to this organism.
Class: Metabolism > Carbohydrate metabolism

## Isoleucine biosynthesis, pyruvate => 2-oxobutanoate (module M00535, partly present)
1) Pyruvate => (R)-2-Methylmalate. Reaction R07399. No gene is listed for this step.
2) (R)-2-Methylmalate <=> 2-Methylmaleate. (R)-2-Methylmalate <=> 2-Methylmaleate + H2O (R03896, EC 4.2.1.35). Catalysed by 3-isopropylmalate/(R)-2-methylmalate dehydratase large subunit: Pecwa_1294, Pecwa_3797; 3-isopropylmalate/(R)-2-methylmalate dehydratase small subunit: Pecwa_1295, Pecwa_3798.
3) 2-Methylmaleate <=> D-erythro-3-Methylmalate. 2-Methylmaleate + H2O <=> D-erythro-3-Methylmalate (R03898, EC 4.2.1.35). Catalysed by 3-isopropylmalate/(R)-2-methylmalate dehydratase large subunit: Pecwa_1294, Pecwa_3797; 3-isopropylmalate/(R)-2-methylmalate dehydratase small subunit: Pecwa_1295, Pecwa_3798.
4) D-erythro-3-Methylmalate <=> 2-Oxobutanoate. 2-Oxobutanoate + CO2 + NADH + H+ <=> D-erythro-3-Methylmalate + NAD+ (R00994, EC 1.1.1.85). Catalysed by 3-isopropylmalate dehydrogenase: Pecwa_3796.

## Further reactions
- Pyruvate => (S)-2-Acetolactate. (S)-2-Acetolactate + CO2 <=> 2 Pyruvate (R00226, EC 2.2.1.6). Catalysed by acetolactate synthase I/II/III large subunit: Pecwa_0836, Pecwa_3793, Pecwa_3813, Pecwa_4221; acetolactate synthase I/III small subunit: Pecwa_3792, Pecwa_3814; acetolactate synthase II small subunit: Pecwa_4220.
- (S)-2-Acetolactate => (R)-Acetoin. (S)-2-Acetolactate <=> (R)-Acetoin + CO2 (R02948, EC 4.1.1.5). Catalysed by acetolactate decarboxylase: Pecwa_0835.
- Itaconate <=> Itaconyl-CoA. ATP + Itaconate + CoA <=> ADP + Orthophosphate + Itaconyl-CoA (R02404, EC 6.2.1.5). Catalysed by succinyl-CoA synthetase alpha subunit: Pecwa_3097; succinyl-CoA synthetase beta subunit: Pecwa_3098.
